A KEGG organism pathway
Organism: Azospirillum brasilense Sp 7 (Prokaryotes > Bacteria > Alphaproteobacteria > Azospirillum)
Projected from a reference pathway through KEGG orthologs, so not all of it need apply to this organism.

## Reaction sequence 1
Step 1: Phosphoenolpyruvate + CO2 => Oxaloacetate. Orthophosphate + Oxaloacetate <=> H2O + Phosphoenolpyruvate + CO2 (R00345, EC 4.1.1.31). Catalysed by phosphoenolpyruvate carboxylase: AMK58_27060.
Step 2: Oxaloacetate => (S)-Malate. (S)-Malate + NAD+ <=> Oxaloacetate + NADH + H+ (R00342, EC 1.1.1.37). Catalysed by malate dehydrogenase: AMK58_02575.

## Reaction sequence 2
Step 1: (S)-Malate <=> Pyruvate + CO2. (S)-Malate + NADP+ <=> Pyruvate + CO2 + NADPH + H+ (R00216, EC 1.1.1.40). Catalysed by malate dehydrogenase (oxaloacetate-decarboxylating)(NADP+): AMK58_01020, AMK58_18930.
Step 2: Pyruvate => Phosphoenolpyruvate. ATP + Pyruvate + Orthophosphate <=> AMP + Phosphoenolpyruvate + Diphosphate (R00206, EC 2.7.9.1). Catalysed by pyruvate, orthophosphate dikinase: AMK58_06990, AMK58_27295.

## Reaction sequence 3 (genes listed for only part of it)
Step 1: CO2 + D-Ribulose 1,5-bisphosphate => 3-Phospho-D-glycerate. Reaction R00024. No gene is listed for this step.
Step 2: 3-Phospho-D-glycerate => 3-Phospho-D-glyceroyl phosphate. ATP + 3-Phospho-D-glycerate <=> ADP + 3-Phospho-D-glyceroyl phosphate (R01512, EC 2.7.2.3). Catalysed by phosphoglycerate kinase: pgk (AMK58_11860).
Step 3: 3-Phospho-D-glyceroyl phosphate => D-Glyceraldehyde 3-phosphate. D-Glyceraldehyde 3-phosphate + Orthophosphate + NAD+ <=> 3-Phospho-D-glyceroyl phosphate + NADH + H+ (R01061, EC 1.2.1.12). Catalysed by glyceraldehyde 3-phosphate dehydrogenase (phosphorylating): gapA (AMK58_09320), gapA (AMK58_25245).
Step 4: D-Glyceraldehyde 3-phosphate <=> Glycerone phosphate (R01015, EC 5.3.1.1). Catalysed by triosephosphate isomerase (TIM): AMK58_06430.
Step 5: D-Glyceraldehyde 3-phosphate + Glycerone phosphate => D-Fructose 1,6-bisphosphate. D-Fructose 1,6-bisphosphate <=> Glycerone phosphate + D-Glyceraldehyde 3-phosphate (R01068, EC 4.1.2.13). Catalysed by fructose-bisphosphate aldolase, class II: AMK58_27050; fructose-bisphosphate aldolase, class I: AMK58_09340.
Step 6: D-Fructose 1,6-bisphosphate => D-Fructose 6-phosphate. D-Fructose 1,6-bisphosphate + H2O <=> D-Fructose 6-phosphate + Orthophosphate (R00762, EC 3.1.3.11). Catalysed by fructose-1,6-bisphosphatase II / sedoheptulose-1,7-bisphosphatase: glpX (AMK58_06775).
Step 7: D-Fructose 6-phosphate + D-Glyceraldehyde 3-phosphate <=> D-Erythrose 4-phosphate + D-Xylulose 5-phosphate (R01067, EC 2.2.1.1). Catalysed by transketolase: AMK58_09315.
Step 8: D-Erythrose 4-phosphate + Glycerone phosphate => Sedoheptulose 1,7-bisphosphate. Sedoheptulose 1,7-bisphosphate <=> Glycerone phosphate + D-Erythrose 4-phosphate (R01829, EC 4.1.2.13). Catalysed by fructose-bisphosphate aldolase, class II: AMK58_27050; fructose-bisphosphate aldolase, class I: AMK58_09340.
Step 9: From the product of step 7: D-Erythrose 4-phosphate + D-Fructose 6-phosphate => Sedoheptulose 7-phosphate + D-Glyceraldehyde 3-phosphate. Sedoheptulose 7-phosphate + D-Glyceraldehyde 3-phosphate <=> D-Erythrose 4-phosphate + D-Fructose 6-phosphate (R08575, EC 2.2.1.2). Catalysed by transaldolase: AMK58_11780.
Step 10: From the product of step 8: Sedoheptulose 1,7-bisphosphate => Sedoheptulose 7-phosphate. Sedoheptulose 1,7-bisphosphate + H2O <=> Sedoheptulose 7-phosphate + Orthophosphate (R01845, EC 3.1.3.11, 3.1.3.37). Catalysed by fructose-1,6-bisphosphatase II / sedoheptulose-1,7-bisphosphatase: glpX.
Step 11: Sedoheptulose 7-phosphate + D-Glyceraldehyde 3-phosphate <=> D-Ribose 5-phosphate + D-Xylulose 5-phosphate (R01641, EC 2.2.1.1). Catalysed by transketolase: AMK58_09315.
Step 12: D-Ribose 5-phosphate <=> D-Ribulose 5-phosphate (R01056, EC 5.3.1.6). Catalysed by ribose 5-phosphate isomerase B: AMK58_08325.
Step 13: From the product of step 11: D-Xylulose 5-phosphate => D-Ribulose 5-phosphate. D-Ribulose 5-phosphate <=> D-Xylulose 5-phosphate (R01529, EC 5.1.3.1). Catalysed by ribulose-phosphate 3-epimerase: AMK58_05705.
Step 14: D-Ribulose 5-phosphate => D-Ribulose 1,5-bisphosphate. Reaction R01523. No gene is listed for this step.

The pathway described above: Carbon fixation in photosynthetic organisms - Azospirillum brasilense Sp 7
KEGG pathway abf00710
Class: Metabolism > Energy metabolism

## Modules complete in this genome
- CAM (Crassulacean acid metabolism), dark (M00168)
- CAM (Crassulacean acid metabolism), light (M00169)
